rk_C_griseus (natJimenez/eukaryo_methods): Arachidonic acid metabolism
Organism: an organism or community that the file does not name
39 reactions and 100 genes.
The model file names no subsystems; reactions are grouped by the subsystem or pathway that their identifiers have in BiGG, VMH, KEGG or MetaCyc, so a group may be only a fragment of its pathway.

- H2O + Acceptor + Prostaglandin H2 <=> Reduced acceptor + Prostaglandin G2 in the system. reduced acceptor:prostaglandin G2 oxidoreductase (EC 1.14.99.1), encoded by EGV97362.1 or EGV99554.1. Included by getKEGGModelForOrganism (using HMMs)
- 2 Oxygen + Arachidonate <=> Prostaglandin G2 in the system. Arachidonate:oxygen oxidoreductase (EC 1.14.99.1), encoded by EGV97362.1 or EGV99554.1. Included by getKEGGModelForOrganism (using HMMs)
- H2O + Phosphatidylcholine <=> Arachidonate + 1-Acyl-sn-glycero-3-phosphocholine in the system. phosphatidylcholine 2-acylhydrolase (EC 3.1.1.4), encoded by EGW13396.1 or EGW12507.1 or EGV95027.1 or EGW00787.1 or EGW00750.1 or EGW12944.1 or EGW02141.1 or EGW09780.1 or EGV98450.1 or EGW06045.1 or EGW03830.1 or EGV98332.1 or EGV97246.1 or EGV99553.1 or EGV97248.1 or EGV97250.1 or EGV97247.1 or EGW06928.1 or EGW06774.1 or EGW10937.1 or EGW09149.1. Included by getKEGGModelForOrganism (using HMMs)
- Oxygen + Arachidonate <=> 15(S)-HPETE in the system. arachidonate:oxygen 15-oxidoreductase (EC 1.13.11.33), encoded by EGV93801.1 or EGV93924.1 or EGV93925.1 or EGV93873.1. Included by getKEGGModelForOrganism (using HMMs)
- 2 Glutathione + 15(S)-HPETE <=> H2O + Glutathione disulfide + (15S)-15-Hydroxy-5,8,11-cis-13-trans-eicosatetraenoate in the system. glutathione: 15-HPETE oxidoreductase (EC 1.11.1.12), encoded by EGV99484.1. Included by getKEGGModelForOrganism (using HMMs)
- 2 Glutathione + 5(S)-HPETE <=> H2O + Glutathione disulfide + 5(S)-HETE in the system. glutathione: 5-HPETE oxidoreductase (EC 1.11.1.12), encoded by EGV99484.1. Included by getKEGGModelForOrganism (using HMMs)
- 15(S)-HPETE <=> 15H-11,12-EETA in the system. MNXR110752 (EC 1.14.14.1), encoded by EGW04815.1 or EGW14145.1 or EGW10540.1 or EGV97335.1 or EGV97799.1 or EGW13565.1 or EGW10542.1 or EGV95174.1 or EGW12818.1 or EGV95175.1 or EGW10545.1 or EGW04814.1 or EGW03894.1 or EGW12122.1 or EGV95894.1 or EGW12472.1 or EGV95895.1 or EGW10676.1 or EGW03088.1 or EGW06426.1 or EGV95893.1 or EGW12186.1 or EGW12471.1 or EGW04178.1. Included by getKEGGModelForOrganism (using HMMs)
- H2O + 15H-11,12-EETA <=> 11,12,15-THETA in the system. MNXR110754 (EC 1.14.14.1), encoded by EGW04815.1 or EGW14145.1 or EGW10540.1 or EGV97799.1 or EGW10542.1 or EGW10545.1 or EGW10676.1 or EGW03088.1 or EGW06426.1. Included by getKEGGModelForOrganism (using HMMs)
- 15(S)-HPETE <=> 11H-14,15-EETA in the system. MNXR110753 (EC 1.14.14.1), encoded by EGW04815.1 or EGW14145.1 or EGW10540.1 or EGV97335.1 or EGV97799.1 or EGW13565.1 or EGW10542.1 or EGV95174.1 or EGW12818.1 or EGV95175.1 or EGW10545.1 or EGW04814.1 or EGW03894.1 or EGW12122.1 or EGV95894.1 or EGW12472.1 or EGV95895.1 or EGW10676.1 or EGW03088.1 or EGW06426.1 or EGV95893.1 or EGW12186.1 or EGW12471.1 or EGW04178.1. Included by getKEGGModelForOrganism (using HMMs)
- H2O + 11H-14,15-EETA <=> 11,14,15-THETA in the system. MNXR110755 (EC 1.14.14.1), encoded by EGW04815.1 or EGW14145.1 or EGW10540.1 or EGV97799.1 or EGW10542.1 or EGW10545.1 or EGW10676.1 or EGW03088.1 or EGW06426.1. Included by getKEGGModelForOrganism (using HMMs)
- Oxygen + Arachidonate => 8(R)-HPETE in the system. arachidonate:oxygen 8-oxidoreductase (EC 1.13.11.40), encoded by EGV93801.1 or EGW04258.1. Included by getKEGGModelForOrganism (using HMMs)
- Oxygen + Arachidonate <=> 5(S)-HPETE in the system. Arachidonate:oxygen 5-oxidoreductase (EC 1.13.11.34), encoded by EGV93801.1 or EGW04258.1. Included by getKEGGModelForOrganism (using HMMs)
- 5(S)-HPETE <=> H2O + Leukotriene A4 in the system. arachidonate:oxygen 5-oxidoreductase (EC 1.13.11.34), encoded by EGV93801.1 or EGW04258.1. Included by getKEGGModelForOrganism (using HMMs)
- H2O + Leukotriene A4 <=> Leukotriene B4 in the system. (7E,9E,11Z,14Z)-(5S,6S)-5,6-Epoxyicosa-7,9,11,14-tetraenoate hydrolase (EC 3.3.2.6), encoded by EGW08381.1 or EGW02175.1 or EGV95313.1. Included by getKEGGModelForOrganism (using HMMs)
- Oxygen + Leukotriene B4 + [Reduced NADPH---hemoprotein reductase] => H2O + [Oxidized NADPH---hemoprotein reductase] + 20-OH-Leukotriene B4 in the system. (6Z,8E,10E,14Z)-(5S,12R)-5,12-dihydroxyicosa-6,8,10,14-tetraenoate,[reduced NADPH---hemoprotein reductase]:oxygen oxidoreductase (20-hydroxylating) (EC 1.14.14.94), encoded by EGV95492.1 or EGV97526.1 or EGV95496.1 or EGV95491.1 or EGV95494.1 or EGV95493.1. Included by getKEGGModelForOrganism (using HMMs)
- Oxygen + Arachidonate + [Reduced NADPH---hemoprotein reductase] <=> H2O + [Oxidized NADPH---hemoprotein reductase] + 20-HETE in the system. Arachidonic acid:oxygen 1-oxidoreductase (EC 1.14.14.80), encoded by EGW07350.1 or EGW03088.1 or EGV95492.1 or EGV97526.1 or EGV94558.1 or EGV95496.1 or EGV94557.1 or EGV94556.1 or EGV94559.1 or EGV95491.1 or EGV95494.1 or EGV94554.1 or EGV94555.1 or EGV95493.1. Included by getKEGGModelForOrganism (using HMMs)
- Oxygen + Arachidonate + [Reduced NADPH---hemoprotein reductase] <=> H2O + [Oxidized NADPH---hemoprotein reductase] + 19(S)-HETE in the system. MNXR149744 (EC 1.14.14.1, 1.14.14.80, 1.14.14.-), encoded by EGW04815.1 or EGW14145.1 or EGW10540.1 or EGV97335.1 or EGV97799.1 or EGW13565.1 or EGW10542.1 or EGV95174.1 or EGV95175.1 or EGW10545.1 or EGW04814.1 or EGW07350.1 or EGW03894.1 or EGV95894.1 or EGW12472.1 or EGV95895.1 or EGW10676.1 or EGW03088.1 or EGV95492.1 or EGV97526.1 or EGV94558.1 or EGV95496.1 or EGV94557.1 or EGV94556.1 or EGV94559.1 or EGV95491.1 or EGV95494.1 or EGV94554.1 or EGW06426.1 or EGV95893.1 or EGW12186.1 or EGW12471.1 or EGW04178.1 or EGV97337.1 or EGV94555.1 or EGV95493.1. Included by getKEGGModelForOrganism (using HMMs)
- Oxygen + Arachidonate <=> 12(S)-HPETE in the system. arachidonate:oxygen 12-oxidoreductase (EC 1.13.11.31), encoded by EGV93801.1 or EGV93924.1 or EGV93925.1. Included by getKEGGModelForOrganism (using HMMs)
- 12(S)-HPETE <=> Hepoxilin A3 in the system. 12(S)-HPETE hydroxymutase (EC 5.4.4.7), encoded by EGV93801.1 or EGV93873.1. Included by getKEGGModelForOrganism (using HMMs)
- 12(S)-HPETE <=> Hepoxilin B3 in the system. 12(S)-HPETE hydroxymutase (EC 5.4.4.7), encoded by EGV93801.1 or EGV93873.1. Included by getKEGGModelForOrganism (using HMMs)
- NADPH + Oxygen + H+ + Arachidonate <=> H2O + NADP+ + 14,15-EET in the system. MNXR110758 (EC 1.14.14.1, 1.14.14.-), encoded by EGW04815.1 or EGW14145.1 or EGW10540.1 or EGV97335.1 or EGV97799.1 or EGW13565.1 or EGW10542.1 or EGW14144.1 or EGV95174.1 or EGW12818.1 or EGV95175.1 or EGW10545.1 or EGW04814.1 or EGW03894.1 or EGW12122.1 or EGV95894.1 or EGW12472.1 or EGV95895.1 or EGW10676.1 or EGW13195.1 or EGW03088.1 or EGW06426.1 or EGV95893.1 or EGW12120.1 or EGW12186.1 or EGW12471.1 or EGW15275.1 or EGW04178.1 or EGV97337.1. Included by getKEGGModelForOrganism (using HMMs)
- H2O + 14,15-EET <=> 14,15-DHET in the system. 14,15-EET hydrolase (EC 3.3.2.10), encoded by EGW05787.1 or EGW07957.1 or EGV95481.1. Included by getKEGGModelForOrganism (using HMMs)
- NADPH + Oxygen + H+ + Arachidonate <=> H2O + NADP+ + 11,12-EET in the system. MNXR110760 (EC 1.14.14.1, 1.14.14.-), encoded by EGW04815.1 or EGW14145.1 or EGW10540.1 or EGV97335.1 or EGV97799.1 or EGW13565.1 or EGW10542.1 or EGW14144.1 or EGV95174.1 or EGW12818.1 or EGV95175.1 or EGW10545.1 or EGW04814.1 or EGW03894.1 or EGW12122.1 or EGV95894.1 or EGW12472.1 or EGV95895.1 or EGW10676.1 or EGW13195.1 or EGW03088.1 or EGV94558.1 or EGV94557.1 or EGV94556.1 or EGV94559.1 or EGV94554.1 or EGW06426.1 or EGV95893.1 or EGW12120.1 or EGW12186.1 or EGW12471.1 or EGW15275.1 or EGW04178.1 or EGV97337.1 or EGV94555.1. Included by getKEGGModelForOrganism (using HMMs)
- H2O + 11,12-EET <=> 11,12-DHET in the system. 11,12-EET hydrolase (EC 3.3.2.10), encoded by EGW05787.1 or EGW07957.1 or EGV95481.1. Included by getKEGGModelForOrganism (using HMMs)
- NADPH + Oxygen + H+ + Arachidonate <=> H2O + NADP+ + 8,9-EET in the system. MNXR110761 (EC 1.14.14.1, 1.14.14.-), encoded by EGW04815.1 or EGW14145.1 or EGW10540.1 or EGV97335.1 or EGV97799.1 or EGW13565.1 or EGW10542.1 or EGW14144.1 or EGV95174.1 or EGW12818.1 or EGV95175.1 or EGW10545.1 or EGW04814.1 or EGW03894.1 or EGW12122.1 or EGV95894.1 or EGW12472.1 or EGV95895.1 or EGW10676.1 or EGW13195.1 or EGW03088.1 or EGW06426.1 or EGV95893.1 or EGW12120.1 or EGW12186.1 or EGW12471.1 or EGW15275.1 or EGW04178.1 or EGV97337.1. Included by getKEGGModelForOrganism (using HMMs)
- H2O + 8,9-EET <=> 8,9-DHET in the system. 8,9-EET hydrolase (EC 3.3.2.10), encoded by EGW05787.1 or EGW07957.1 or EGV95481.1. Included by getKEGGModelForOrganism (using HMMs)
- NADPH + Oxygen + H+ + Arachidonate <=> H2O + NADP+ + 5,6-EET in the system. MNXR110762 (EC 1.14.14.1, 1.14.14.-), encoded by EGW04815.1 or EGW14145.1 or EGW10540.1 or EGV97335.1 or EGV97799.1 or EGW13565.1 or EGW10542.1 or EGW14144.1 or EGV95174.1 or EGW12818.1 or EGV95175.1 or EGW10545.1 or EGW04814.1 or EGW03894.1 or EGW12122.1 or EGV95894.1 or EGW12472.1 or EGV95895.1 or EGW10676.1 or EGW13195.1 or EGW03088.1 or EGW06426.1 or EGV95893.1 or EGW12120.1 or EGW12186.1 or EGW12471.1 or EGW15275.1 or EGW04178.1. Included by getKEGGModelForOrganism (using HMMs)
- H2O + 5,6-EET <=> 5,6-DHET in the system. 5,6-EET hydrolase (EC 3.3.2.10), encoded by EGW05787.1 or EGW07957.1 or EGV95481.1. Included by getKEGGModelForOrganism (using HMMs)
- Oxygen + Arachidonate <=> 8(S)-HPETE in the system. Arachidonate:oxygen 8-oxidoreductase (EC 1.13.11.-), encoded by EGV93801.1 or EGV93873.1. Included by getKEGGModelForOrganism (using HMMs)
- NADPH + Oxygen + H+ + Arachidonate => H2O + NADP+ + 16(R)-HETE in the system. MNXR110764 (EC 1.14.14.1), encoded by EGW04815.1 or EGW14145.1 or EGV97335.1 or EGV97799.1 or EGW13565.1 or EGV95174.1 or EGW12818.1 or EGV95175.1 or EGW04814.1 or EGW03894.1 or EGW12122.1 or EGV95894.1 or EGW12472.1 or EGV95895.1 or EGW03088.1 or EGW06426.1 or EGV95893.1 or EGW12186.1 or EGW12471.1 or EGW04178.1. Included by getKEGGModelForOrganism (using HMMs)
- Prostaglandin H2 <=> Prostaglandin E2 in the system. (5Z,13E)-(15S)-9alpha,11alpha-epidioxy-15-hydroxyprosta-5,13- dienoate E-isomerase (EC 5.3.99.3), encoded by EGW07667.1 or EGW14572.1 or EGW12489.1. Included by getKEGGModelForOrganism (using HMMs)
- NADP+ + Prostaglandin F2alpha <=> NADPH + H+ + Prostaglandin E2 in the system. (5Z,13E)-(15S)-9alpha,11alpha,15-trihydroxyprosta-5,13-dienoate:NADP+ 9-oxidoreductase; (EC 1.1.1.184, 1.1.1.189), encoded by EGW06281.1 or EGW06280.1 or EGW06279.1 or EGW12588.1 or EGW00847.1 or EGW00848.1 or EGW00852.1 or EGW12318.1 or EGW00850.1 or EGW00854.1 or EGW00851.1. Included by getKEGGModelForOrganism (using HMMs)
- Prostaglandin H2 <=> Prostaglandin D2 in the system. (5Z,13E)-(15S)-9alpha,11alpha-epidioxy-15-hydroxyprosta-5,13- dienoate D-isomerase (EC 5.3.99.2), encoded by EGW07644.1 or EGW07643.1. Included by getKEGGModelForOrganism (using HMMs)
- NADPH + H+ + Prostaglandin D2 => NADP+ + 11-epi-Prostaglandin F2alpha in the system. 11-epi-Prostaglandin F2alpha:NADP+ 11-oxidoreductase (EC 1.1.1.188), encoded by EGV95094.1 or EGV95093.1. Included by getKEGGModelForOrganism (using HMMs)
- Prostaglandin H2 <=> Prostaglandin I2 in the system. (5Z,13E)-(15S)-9alpha,11alpha-Epidioxy-15-hydroxyprosta-5,13- dienoate 6-isomerase (EC 5.3.99.4), encoded by EGW05508.1. Included by getKEGGModelForOrganism (using HMMs)
- Prostaglandin H2 <=> Thromboxane A2 in the system. (5Z,13E)-(15S)-9alpha,11alpha-Epidioxy-15-hydroxyprosta-5,13-thromboxane-A2-isomerase (EC 5.3.99.5), encoded by EGV94226.1. Included by getKEGGModelForOrganism (using HMMs)
- Amino acid + Leukotriene C4 <=> 5-L-Glutamyl amino acid + Leukotriene D4 in the system. (5-Glutamyl)-peptide:amino-acid 5-glutamyltransferase (EC 2.3.2.2), encoded by EGW02763.1. Included by getKEGGModelForOrganism (using HMMs)
- Thioredoxin + Prostaglandin H2 <=> Thioredoxin disulfide + Prostaglandin F2alpha in the system. thioredoxin:(5Z,9alpha,11alpha,13E,15S)-9,11-epidioxy-15-hydroxy-prosta-5,13-dienoate oxidoreductase (EC 1.11.1.20), encoded by EGW13170.1. Included by getKEGGModelForOrganism (using HMMs)
- NAD+ + Prostaglandin F2alpha => NADH + H+ + 15-Keto-prostaglandin F2alpha in the system. (5Z,13E)-(15S)-9alpha,11alpha,15-Trihydroxyprosta-5,13-dienoate:NAD+ 15-oxidoreductase (EC 1.1.1.141), encoded by EGW10429.1. Included by getKEGGModelForOrganism (using HMMs)